Transport, extracellular in Enterococcus faecium LCT EF90 (part 2 of 2)
Subsystem of AGORA2 Enterococcus faecium LCT EF90, a genome-scale metabolic model of Enterococcus faecium LCT EF90, version 2.01. It holds 162 reactions and 222 genes.

reaction | equation | compartment | EC | gene rule | PMID
Glycyl-L-phenylalanine transport via ABC system | ATP [cytosol] + Glycylphenylalanine [extracellular space] + H2O [cytosol] => ADP [cytosol] + Glycylphenylalanine [cytosol] + H+ [cytosol] + phosphate [cytosol] | several | - | (W75_RS0107740 or W75_RS0105130 or W75_RS0105485 or W75_RS0113480) or (W75_RS0105495 or W75_RS0107730 or W75_RS0105120) or (W75_RS0105490 or W75_RS0107735 or W75_RS0105135) or (W75_RS0105505 or W75_RS0107715 or W75_RS0105115 or W75_RS0113460 or W75_RS0111815) | -
Glycyl-L-proline transport via ABC system | ATP [cytosol] + Glycylproline [extracellular space] + H2O [cytosol] => ADP [cytosol] + Glycylproline [cytosol] + H+ [cytosol] + phosphate [cytosol] | several | - | (W75_RS0107740 or W75_RS0105130 or W75_RS0105485 or W75_RS0113480) or (W75_RS0107730 or W75_RS0105495 or W75_RS0105120) or (W75_RS0105135 or W75_RS0107735 or W75_RS0105490) or (W75_RS0107715 or W75_RS0105505 or W75_RS0111815 or W75_RS0113460 or W75_RS0105115) | -
Glycyl-L-tyrosine transport via ABC system | ATP [cytosol] + Glycyl-L-tyrosine [extracellular space] + H2O [cytosol] => ADP [cytosol] + Glycyl-L-tyrosine [cytosol] + H+ [cytosol] + phosphate [cytosol] | several | - | (W75_RS0113480 or W75_RS0105485 or W75_RS0105130 or W75_RS0107740) or (W75_RS0105120 or W75_RS0105495 or W75_RS0107730) or (W75_RS0105490 or W75_RS0107735 or W75_RS0105135) or (W75_RS0105115 or W75_RS0113460 or W75_RS0111815 or W75_RS0105505 or W75_RS0107715) | -
Glycine Reversible Transport via Proton Symport | Glycine [extracellular space] + H+ [extracellular space] <=> Glycine [cytosol] + H+ [cytosol] | several | - | 1167697.3.362_7.peg or 1167697.3.649_7.peg or 1167697.3.834_7.peg | -
H2O Transport via Diffusion | H2O [extracellular space] <=> H2O [cytosol] | several | - | - | -
Heme transport via ABC system | ATP [cytosol] + H2O [cytosol] + Protoheme [extracellular space] => ADP [cytosol] + H+ [cytosol] + Protoheme [cytosol] + phosphate [cytosol] | several | 3.6.3.41 | - | -
Mercury (Hg+2) ABC transporter | ATP [cytosol] + H2O [cytosol] + Hg2+ [cytosol] => ADP [cytosol] + H+ [cytosol] + Hg2+ [extracellular space] + phosphate [cytosol] | several | - | W75_RS0110870 or W75_RS0113220 or W75_RS0113205 or W75_RS0101275 or W75_RS0113050 or W75_RS0113145 or W75_RS0100055 or W75_RS0101300 or W75_RS0101270 or W75_RS0113185 | -
Transport of L-Histidine by Y+ Transporter | L-histidine [cytosol] <=> L-histidine [extracellular space] | several | - | 1167697.3.494_16.peg | -
Hydroxymethylpyrimidine transport via ABC | 4-Amino-5-hydroxymethyl-2-methylpyrimidine [extracellular space] + ATP [cytosol] + H2O [cytosol] => 4-Amino-5-hydroxymethyl-2-methylpyrimidine [cytosol] + ADP [cytosol] + H+ [cytosol] + phosphate [cytosol] | several | - | 1167697.3.1697.peg | -
Hypoxanthine Transport | Hypoxanthine [extracellular space] <=> Hypoxanthine [cytosol] | several | - | W75_RS0103815 or W75_RS0110840 | -
L-isoleucine reversible transport via proton symport | H+ [extracellular space] + L-isoleucine [extracellular space] <=> H+ [cytosol] + L-isoleucine [cytosol] | several | - | W75_RS0101485 or W75_RS0104865 | -
Transport of L-Isoleucine  via Sodium Symport | L-isoleucine [extracellular space] + Sodium [extracellular space] => L-isoleucine [cytosol] + Sodium [cytosol] | several | - | 1167697.3.836_27.peg | -
Lactulose transport via proton symport | H+ [extracellular space] + Lactulose [extracellular space] <=> H+ [cytosol] + Lactulose [cytosol] | several | - | - | -
Lactose transport via PEP:Pyr PTS | Lactose [extracellular space] + Phosphoenolpyruvate [cytosol] => Lactose 6-phosphate [cytosol] + Pyruvate [cytosol] | several | 2.8.3.1 | W75_RS0100410 or W75_RS0100415 or W75_RS0100410 | -
lactose transport via ABC system (import) | ATP [cytosol] + H2O [cytosol] + Lactose [extracellular space] => ADP [cytosol] + H+ [cytosol] + Lactose [cytosol] + phosphate [cytosol] | several | - | unknown gene and W75_RS0103085 and W75_RS0109835 | -
Lactose transport via proton symport | H+ [extracellular space] + Lactose [extracellular space] <=> H+ [cytosol] + Lactose [cytosol] | several | - | W75_RS0107415 | -
L-leucine reversible transport via proton symport | H+ [extracellular space] + L-leucine [extracellular space] <=> H+ [cytosol] + L-leucine [cytosol] | several | - | W75_RS0101485 or W75_RS0104865 | -
Transport of L-Leucine via Sodium Symport | L-leucine [extracellular space] + Sodium [extracellular space] => L-leucine [cytosol] + Sodium [cytosol] | several | - | 1167697.3.836_27.peg | -
L-lysine reversible transport via proton symport | H+ [extracellular space] + L-lysine [extracellular space] <=> H+ [cytosol] + L-lysine [cytosol] | several | - | 1167697.3.832_27.peg or 1167697.3.833_28.peg | -
L-Lactate Reversible Transport via Proton Symport | H+ [extracellular space] + L-lactate [extracellular space] <=> H+ [cytosol] + L-lactate [cytosol] | several | - | - | -
maltohexaose transport via ABC system | ATP [cytosol] + H2O [cytosol] + Maltohexaose [extracellular space] => ADP [cytosol] + H+ [cytosol] + Maltohexaose [cytosol] + phosphate [cytosol] | several | - | W75_RS0108990 or W75_RS0108995 or W75_RS0108985 | -
Maltotriose transport via ABC system | ATP [cytosol] + H2O [cytosol] + maltotriose [extracellular space] => ADP [cytosol] + H+ [cytosol] + maltotriose [cytosol] + phosphate [cytosol] | several | 3.6.3 | unknown gene and W75_RS0108985 and W75_RS0108995 and W75_RS0108990 | -
maltose transport via ABC system | ATP [cytosol] + H2O [cytosol] + Maltose [extracellular space] => ADP [cytosol] + H+ [cytosol] + Maltose [cytosol] + phosphate [cytosol] | several | 3.6.3.19 | ((W75_RS0106585 or W75_RS0112030) and (W75_RS0112035 or W75_RS0106575) and (W75_RS0106580 or W75_RS0112040)) or W75_RS0107805 or (W75_RS0109835 and W75_RS0103085 and unknown gene) or (W75_RS0108995 and W75_RS0108990 and W75_RS0108985) | -
maltose transport via PEP:Pyr PTS | Maltose [extracellular space] + Phosphoenolpyruvate [cytosol] => Maltose 6-phosphate [cytosol] + Pyruvate [cytosol] | several | - | (W75_RS0103595 or W75_RS0110705 or W75_RS0111685) and W75_RS0111010 and unknown gene and (W75_RS0111685 or W75_RS0103595 or W75_RS0110705) | -
mannotriose transport via ABC transporter | ATP [cytosol] + H2O [cytosol] + mannotriose (beta-1,4) [extracellular space] => ADP [cytosol] + H+ [cytosol] + mannotriose (beta-1,4) [cytosol] + phosphate [cytosol] | several | - | - | -
mannose transport via ABC transporter | ATP [cytosol] + H2O [cytosol] + D-Mannose [extracellular space] => ADP [cytosol] + H+ [cytosol] + D-Mannose [cytosol] + phosphate [cytosol] | several | - | - | -
D-mannose transport via PEP:Pyr PTS | D-Mannose [extracellular space] + Phosphoenolpyruvate [cytosol] => D-Mannose 6-phosphate [cytosol] + Pyruvate [cytosol] | several | - | (W75_RS0107865 or W75_RS0110615 or W75_RS0111560 or W75_RS0109350) or ((W75_RS0111575 or W75_RS0110555 or W75_RS0107205 or W75_RS0107855 or W75_RS0111570 or W75_RS0109360) and unknown gene and (W75_RS0109365 or W75_RS0111570 or W75_RS0107850 or W75_RS0110555) and W75_RS0111010 and (W75_RS0109355 or W75_RS0107860 or W75_RS0111565 or W75_RS0110620 or W75_RS0110555)) | -
L-methionyl-L-alanine transport via ABC system | ATP [cytosol] + H2O [cytosol] + L-methionyl-L-alanine [extracellular space] => ADP [cytosol] + H+ [cytosol] + L-methionyl-L-alanine [cytosol] + phosphate [cytosol] | several | - | (W75_RS0113480 or W75_RS0105485 or W75_RS0105130 or W75_RS0107740) or (W75_RS0105120 or W75_RS0107730 or W75_RS0105495) or (W75_RS0107735 or W75_RS0105135 or W75_RS0105490) or (W75_RS0107715 or W75_RS0105505 or W75_RS0111815 or W75_RS0113460 or W75_RS0105115) | -
D-methionine transport via ABC system | ATP [cytosol] + H2O [cytosol] + D-Methionine [extracellular space] => ADP [cytosol] + H+ [cytosol] + D-Methionine [cytosol] + phosphate [cytosol] | several | - | (W75_RS0113455 or WP_002293314.1 or W75_RS0102580 or WP_016853421.1 or WP_002291174.1 or W75_RS0102865) and unknown gene and (W75_RS0102585 or W75_RS0102870) | -
L-methionine S-oxide transport via ABC system | ATP [cytosol] + H2O [cytosol] + L-Methionine Sulfoxide [extracellular space] => ADP [cytosol] + H+ [cytosol] + L-Methionine Sulfoxide [cytosol] + phosphate [cytosol] | several | - | (WP_002291174.1 or W75_RS0102865 or WP_016853421.1 or W75_RS0113455 or W75_RS0102580 or WP_002293314.1) and unknown gene and (W75_RS0102585 or W75_RS0102870) | -
L-methionine R-oxide transport via ABC system | ATP [cytosol] + H2O [cytosol] + L-methionine-R-sulfoxide [extracellular space] => ADP [cytosol] + H+ [cytosol] + L-methionine-R-sulfoxide [cytosol] + phosphate [cytosol] | several | - | (WP_002291174.1 or W75_RS0102865 or WP_016853421.1 or W75_RS0113455 or W75_RS0102580 or WP_002293314.1) and unknown gene and (W75_RS0102585 or W75_RS0102870) | -
L-methionine transport via ABC system | ATP [cytosol] + H2O [cytosol] + L-methionine [extracellular space] => ADP [cytosol] + H+ [cytosol] + L-methionine [cytosol] + phosphate [cytosol] | several | - | 1167697.3.1031_23.peg or 1167697.3.1983_26.peg or 1167697.3.1984_27.peg or 1167697.3.1985_28.peg or 1167697.3.2606_25.peg or 1167697.3.366_25.peg or 1167697.3.367_24.peg or 1167697.3.368_23.peg or 1167697.3.424_25.peg or 1167697.3.425_24.peg or 1167697.3.426_23.peg | -
Menaquinone Secretion/ Uptake (Menaquinone 8) | Menaquinone 8 [cytosol] <=> Menaquinone 8 [extracellular space] | several | - | - | -
mannitol transport via PEP:Pyr PTS | D-Mannitol [extracellular space] + Phosphoenolpyruvate [cytosol] => D-Mannitol 1-phosphate [cytosol] + Pyruvate [cytosol] | several | - | unknown gene and (W75_RS0107530 or W75_RS0104065 or W75_RS0107550) and (W75_RS0107520 or W75_RS0107545) and (W75_RS0107545 or W75_RS0107520) and W75_RS0111010 | -
manganese transport via ABC system | ATP [cytosol] + H2O [cytosol] + Mn2+ [extracellular space] => ADP [cytosol] + H+ [cytosol] + Mn2+ [cytosol] + phosphate [cytosol] | several | 3.6.3.35 | W75_RS0103200 and unknown gene and W75_RS0103190 and W75_RS0103195 | -
manganese transport in via proton symport | H+ [extracellular space] + Mn2+ [extracellular space] => H+ [cytosol] + Mn2+ [cytosol] | several | - | W75_RS0101565 | -
Menaquinone 7 secretion | Menaquinone 7 [cytosol] => Menaquinone 7 [extracellular space] | several | - | - | -
Nicotinic acid transport in via ABC transporter | ATP [cytosol] + H2O [cytosol] + Nicotinate [extracellular space] => ADP [cytosol] + H+ [cytosol] + Nicotinate [cytosol] + phosphate [cytosol] | several | - | 1167697.3.1431.peg | -
Sodium Proton Antiporter (H:Na Is 1:1) | H+ [extracellular space] + Sodium [cytosol] <=> H+ [cytosol] + Sodium [extracellular space] | several | - | (W75_RS0110185 or W75_RS0108905) or ((W75_RS0110185 or W75_RS0108905) and (WP_002329619.1 or WP_002293307.1)) | -
Transport of Ammonium ion | Ammonium [extracellular space] <=> Ammonium [cytosol] | several | 3.2.1.18 | - | -
O2 transport in via diffusion | O2 [extracellular space] => O2 [cytosol] | several | - | - | -
Lead (Pb+2) ABC transporter | ATP [cytosol] + H2O [cytosol] + Lead [cytosol] => ADP [cytosol] + H+ [cytosol] + Lead [extracellular space] + phosphate [cytosol] | several | - | W75_RS0113185 or W75_RS0101270 or W75_RS0113205 or W75_RS0113050 or W75_RS0101275 or W75_RS0113145 or W75_RS0100055 or W75_RS0101300 or W75_RS0110870 or W75_RS0113220 | -
phosphate transport via ABC system | ATP [cytosol] + H2O [cytosol] + phosphate [extracellular space] => ADP [cytosol] + H+ [cytosol] + 2 phosphate [cytosol] | several | 3.6.3.27 | (W75_RS0101715 or W75_RS0101225) and W75_RS0101710 and W75_RS0101705 and (W75_RS0101700 or W75_RS0101695) | -
Pantothenate transport via ECF transporter | ATP [cytosol] + H2O [cytosol] + (R)-Pantothenate [extracellular space] => ADP [cytosol] + H+ [cytosol] + phosphate [cytosol] + (R)-Pantothenate [cytosol] | several | - | 1167697.3.1764.peg or 1167697.3.318.peg | -
L-proline transport via ABC system | ATP [cytosol] + H2O [cytosol] + L-proline [extracellular space] => ADP [cytosol] + H+ [cytosol] + phosphate [cytosol] + L-proline [cytosol] | several | - | W75_RS0109975 or W75_RS0109980 | -
Putrescine-ABC transport | ATP [cytosol] + H2O [cytosol] + Putrescine [extracellular space] => ADP [cytosol] + H+ [cytosol] + phosphate [cytosol] + Putrescine [cytosol] | several | 3.6.3.31 | W75_RS0102305 and unknown gene and W75_RS0102315 and unknown gene and W75_RS0102310 and unknown gene and W75_RS0102300 | -
Ubiquinone-8 uptake via ABC transporter | ATP [cytosol] + H2O [cytosol] + Ubiquinone-8 [extracellular space] => ADP [cytosol] + H+ [cytosol] + phosphate [cytosol] + Ubiquinone-8 [cytosol] | several | - | - | -
riboflavin transport in via proton symport reversible | H+ [extracellular space] + Riboflavin [extracellular space] <=> H+ [cytosol] + Riboflavin [cytosol] | several | - | W75_RS0110285 | -
Riboflavin Transport (ATP Dependent) | ATP [cytosol] + H2O [cytosol] + Riboflavin [extracellular space] => ADP [cytosol] + H+ [cytosol] + phosphate [cytosol] + Riboflavin [cytosol] | several | - | 1167697.3.1927.peg | -
salicin transport via PEP:Pyr PTS | Phosphoenolpyruvate [cytosol] + Salicin [extracellular space] => Pyruvate [cytosol] + Salicin 6-phosphate [cytosol] | several | - | W75_RS0111010 and W75_RS0102760 and W75_RS0102760 and W75_RS0102760 and unknown gene | -
D sorbitol transport via PEPPyr PTS | Phosphoenolpyruvate [cytosol] + D-glucitol [extracellular space] => Pyruvate [cytosol] + D-Sorbitol 6-phosphate [cytosol] | several | - | W75_RS0111010 and unknown genes and W75_RS0107470 and unknown gene | -
L-serine reversible transport via proton symport | H+ [extracellular space] + L-serine [extracellular space] <=> H+ [cytosol] + L-serine [cytosol] | several | - | W75_RS0103945 or W75_RS0104855 | -
Siroheme transport via ABC system | ATP [cytosol] + H2O [cytosol] + Siroheme [extracellular space] => ADP [cytosol] + H+ [cytosol] + phosphate [cytosol] + Siroheme [cytosol] | several | - | - | -
sulfate transport in via proton symport | H+ [extracellular space] + sulfate [extracellular space] <=> H+ [cytosol] + sulfate [cytosol] | several | - | W75_RS0112550 | -
spermidine transport via ABC system | ATP [cytosol] + H2O [cytosol] + Spermidine [extracellular space] => ADP [cytosol] + H+ [cytosol] + phosphate [cytosol] + Spermidine [cytosol] | several | 3.6.3.31 | W75_RS0102315 and W75_RS0102310 and unknown genes and W75_RS0102305 and unknown gene and W75_RS0102300 | -
stachyose transport via ABC system (import) | ATP [cytosol] + H2O [cytosol] + Stachyose [extracellular space] => ADP [cytosol] + H+ [cytosol] + phosphate [cytosol] + Stachyose [cytosol] | several | - | - | -
succinate transport via proton symport | H+ [extracellular space] + Succinate [extracellular space] <=> H+ [cytosol] + Succinate [cytosol] | several | - | - | -
sucrose transport via PEP:Pyr PTS | Phosphoenolpyruvate [cytosol] + Sucrose [extracellular space] => Pyruvate [cytosol] + Sucrose 6-phosphate [cytosol] | several | 2.7.1.69 | unknown gene and (W75_RS0104120 or W75_RS0102520) and (W75_RS0102520 or W75_RS0104120) and W75_RS0111010 | -
thiamine transport via ABC system | ATP [cytosol] + H2O [cytosol] + Thiamin [extracellular space] => ADP [cytosol] + H+ [cytosol] + phosphate [cytosol] + Thiamin [cytosol] | several | - | 1167697.3.1862_25.peg or 1167697.3.1863_23.peg or 1167697.3.1864_24.peg | -
L-threonine reversible transport via proton symport | H+ [extracellular space] + L-threonine [extracellular space] <=> H+ [cytosol] + L-threonine [cytosol] | several | - | - | -
trehalose transport via PEP:Pyr PTS | Phosphoenolpyruvate [cytosol] + Trehalose [extracellular space] => Pyruvate [cytosol] + alpha,alpha-Trehalose 6-phosphate [cytosol] | several | 2.7.1.69 | unknown gene and W75_RS0111010 and W75_RS0104920 and W75_RS0104920 | -
L-tryptophan reversible transport via proton symport | H+ [extracellular space] + L-tryptophan [extracellular space] <=> H+ [cytosol] + L-tryptophan [cytosol] | several | - | - | -
Tyramine transport in via proton symport reversible | H+ [extracellular space] + Tyramine [extracellular space] <=> H+ [cytosol] + Tyramine [cytosol] | several | - | - | -
L-tyrosine reversible transport via proton symport | H+ [extracellular space] + L-tyrosine [extracellular space] <=> H+ [cytosol] + L-tyrosine [cytosol] | several | - | 1167697.3.584.peg or 1167697.3.650.peg | -
uracil transport in via proton symport | H+ [extracellular space] + uracil [extracellular space] => H+ [cytosol] + uracil [cytosol] | several | - | W75_RS0109410 | -
L-valine reversible transport via proton symport | H+ [extracellular space] + L-valine [extracellular space] <=> H+ [cytosol] + L-valine [cytosol] | several | - | W75_RS0104865 or W75_RS0101485 | -
L-Valine Transport in via Sodium Symport | Sodium [extracellular space] + L-valine [extracellular space] => Sodium [cytosol] + L-valine [cytosol] | several | - | 1167697.3.836_27.peg | -
xanthine transport in via proton symport | H+ [extracellular space] + Xanthine [extracellular space] => H+ [cytosol] + Xanthine [cytosol] | several | - | 1167697.3.2507.peg | -
D-Xylose Reversible Transport | aldehydo-D-xylose [extracellular space] <=> aldehydo-D-xylose [cytosol] | several | - | W75_RS0107425 | -
Major Facilitator(MFS) TCDB:2.A.1.14.6 | Chloride [extracellular space] <=> Chloride [cytosol] | several | - | W75_RS0101385 | -
7-Aminoclonazepam transport, reversible, hypothetical reaction | 7-Aminoclonazepam [extracellular space] <=> 7-Aminoclonazepam [cytosol] | several | - | - | -
7-Amino Nitrozepam transport, reversible, hypothetical reaction | 7-Amino Nitrozepam [extracellular space] <=> 7-Amino Nitrozepam [cytosol] | several | - | - | -
Chloramphenicol transport, reversible, hypothetical reaction | Chloramphenicol [extracellular space] <=> Chloramphenicol [cytosol] | several | - | - | -
Clonazepam transport, reversible, hypothetical reaction | Clonazepam [extracellular space] <=> Clonazepam [cytosol] | several | - | - | -
Nitrosochloramphenicol transport, reversible, hypothetical reaction | Nitrosochloramphenicol [extracellular space] <=> Nitrosochloramphenicol [cytosol] | several | - | - | -
Nitrazepam transport, reversible, hypothetical reaction | Nitrazepam, Benzalin, Neozepam [extracellular space] <=> Nitrazepam, Benzalin, Neozepam [cytosol] | several | - | - | -
Copper transport via ABC system | ATP [cytosol] + Cu2+ [extracellular space] + H2O [cytosol] => ADP [cytosol] + Cu2+ [cytosol] + H+ [cytosol] + phosphate [cytosol] | several | 3.6.3.4 | W75_RS0113205 or W75_RS0113050 or W75_RS0101275 or W75_RS0113145 or W75_RS0100055 or W75_RS0101300 or W75_RS0110870 or W75_RS0113220 or WP_002335956.1 or WP_050544170.1 or W75_RS0113185 or W75_RS0101270 or W75_RS0113025 | -
Copper export via ATPase | ATP [cytosol] + Cu2+ [cytosol] + H2O [cytosol] => ADP [cytosol] + Cu2+ [extracellular space] + H+ [cytosol] + phosphate [cytosol] | several | 3.6.3, 3.6.3.4 | W75_RS0101270 or W75_RS0113025 or W75_RS0113185 or W75_RS0110870 or W75_RS0113220 or WP_002335956.1 or WP_050544170.1 or W75_RS0113205 or W75_RS0101275 or W75_RS0113050 or W75_RS0113145 or W75_RS0101300 or W75_RS0100055 | -
Folate Transport by ABCa11 | ATP [cytosol] + Folate [cytosol] + H2O [cytosol] => ADP [cytosol] + Folate [extracellular space] + H+ [cytosol] + phosphate [cytosol] | several | - | 1167697.3.1434_25.peg or 1167697.3.1894_25.peg or 1167697.3.902_26.peg or 1167697.3.903_27.peg or 1167697.3.904_27.peg | -
Folate Transport via Proton Symport | Folate [extracellular space] + H+ [extracellular space] <=> Folate [cytosol] + H+ [cytosol] | several | - | - | -
magnesium transport via ABC system | ATP [cytosol] + H2O [cytosol] + magnesium [extracellular space] => ADP [cytosol] + H+ [cytosol] + magnesium [cytosol] + phosphate [cytosol] | several | 3.6.3.2 | - | -
magnesium transport in/out via permease (no H+) | magnesium [cytosol] <=> magnesium [extracellular space] | several | - | (WP_002313988.1 or WP_002291874.1 or WP_002292288.1 or WP_002315660.1) or W75_RS0111490 | -
D-ribose transport out via ABC system | ATP [cytosol] + H2O [cytosol] + D-ribose [cytosol] => ADP [cytosol] + H+ [cytosol] + phosphate [cytosol] + D-ribose [extracellular space] | several | - | unknown genes and W75_RS0103435 | -
D-ribose transport via ABC system | ATP [cytosol] + H2O [cytosol] + D-ribose [extracellular space] => ADP [cytosol] + H+ [cytosol] + phosphate [cytosol] + D-ribose [cytosol] | several | 3.6.3.17 | unknown gene and W75_RS0103435 and unknown genes | -